# Base excision repair - Bradyrhizobium genosp. A
KEGG pathway bgea03410
Organism: Bradyrhizobium genosp. A (Prokaryotes > Bacteria > Alphaproteobacteria > Bradyrhizobium)
Projected from a reference pathway through KEGG orthologs, so not all of it need apply to this organism.
Only part of this genome's gene assignments is listed here.
Class: Genetic Information Processing > Replication and repair

Base excision repair (BER) is the predominant DNA damage repair pathway for the processing of small base lesions, derived from oxidation and alkylation damages. BER is normally defined as DNA repair initiated by lesion-specific DNA glycosylases and completed by either of the two sub-pathways: short-patch BER where only one nucleotide is replaced and long-patch BER where 2-13 nucleotides are replaced. Each sub-pathway of BER relies on the formation of protein complexes that assemble at the site of the DNA lesion and facilitate repair in a coordinated fashion. This process of complex formation appears to provide an increase in specificity and efficiency to the BER pathway, thereby facilitating the maintenance of genome integrity by preventing the accumulation of highly toxic repair intermediates.

Genes
  ligA (ACP2YP_30445): DNA ligase (NAD+) [K01972; EC 6.5.1.2]
  polA (ACP2YP_37575): DNA polymerase I [K02335; EC 2.7.7.7]
  mutY (ACP2YP_10120): A/G-specific adenine glycosylase [K03575; EC 3.2.2.31]
  ACP2YP_30795: mismatch-specific DNA-glycosylase [K03649; EC 3.2.2.28]
  recJ (ACP2YP_19315): single-stranded-DNA-specific exonuclease [K07462; EC 3.1.-.-]
  mutM (ACP2YP_00320): formamidopyrimidine-DNA glycosylase [K10563; EC 3.2.2.23, 4.2.99.18]
  nth (ACP2YP_01110): endonuclease III [K10773; EC 3.2.2.-, 4.2.99.18]
